# Protein export - Methylorubrum extorquens CM4
KEGG pathway mch03060
Organism: Methylorubrum extorquens CM4 (Prokaryotes > Bacteria > Alphaproteobacteria > Methylorubrum)
The steps and any description are KEGG's general ones. This genome's genes are matched to them by orthology.
Class: Genetic Information Processing > Folding, sorting and degradation

[Genes]
- Mchl_2459: preprotein translocase, SecY subunit [K03076]
- Mchl_4365: preprotein translocase, SecE subunit [K03073]
- Mchl_5125: preprotein translocase, SecG subunit [K03075]
- Mchl_4597: protein-export membrane protein SecF [K03074]
- Mchl_4598: protein-export membrane protein SecD [K12257]
- Mchl_4599: preprotein translocase, YajC subunit [K03210]
- Mchl_2630: YidC translocase/secretase [K03217]
- Mchl_1756: preprotein translocase, SecA subunit [K03070; EC 7.4.2.8]
- Mchl_1838: protein-export protein SecB [K03071]
- Mchl_0662: signal recognition particle protein [K03106; EC 3.6.5.4]
- ffs (Mchl_R0048): SRP RNA; RNA component of signal recognitionparti cle [K01983]
- Mchl_2950: signal recognition particle-docking protein FtsY [K03110]
- Mchl_3708: twin-arginine translocation protein, TatA/E family subunit [K03116]
- Mchl_3709: twin-arginine translocation protein, TatB subunit [K03117]
- Mchl_3710: Sec-independent protein translocase, TatC subunit [K03118]
- Mchl_2548: signal peptidase I [K03100; EC 3.4.21.89]
- Mchl_2603: lipoprotein signal peptidase [K03101; EC 3.4.23.36]
- Mchl_1095: lipoprotein signal peptidase [K03101; EC 3.4.23.36]
